Peptide metabolism in Vibrio mimicus MB-451
Subsystem of AGORA 1.03 Vibrio mimicus MB-451, a genome-scale metabolic model of Vibrio mimicus MB-451. It holds 18 reactions and 6 genes.

1. Hydrolysis of L-alanyl-L-aspartate
   L-alanyl-L-aspartate + Water <-> L-alanine + L-aspartate(1-)  (cytosol)
   Genes: g.2920.peg.3657 or g.2920.peg.1393 or g.2920.peg.135 or g.2920.peg.3266 or g.2920.peg.749 or g.2920.peg.373 or g.2920.peg.749

2. Hydrolysis of L-alanyl-L-glutamine
   L-alanyl-L-glutamine + Water <-> L-alanine + L-glutamine  (cytosol)
   Genes: g.2920.peg.3657 or g.2920.peg.1393 or g.2920.peg.135 or g.2920.peg.3266 or g.2920.peg.749 or g.2920.peg.373 or g.2920.peg.749

3. Hydrolysis of L-alanyl-L-glutamate
   L-alanyl-L-glutamate + Water <-> L-alanine + L-glutamate(1-)  (cytosol)
   Genes: g.2920.peg.3657 or g.2920.peg.1393 or g.2920.peg.135 or g.2920.peg.3266 or g.2920.peg.749 or g.2920.peg.373 or g.2920.peg.749

4. Hydrolysis of L-alanylglycine
   L-alanylglycine + Water <-> L-alanine + Glycine  (cytosol)
   Genes: g.2920.peg.3657 or g.2920.peg.1393 or g.2920.peg.135 or g.2920.peg.3266 or g.2920.peg.749 or g.2920.peg.373 or g.2920.peg.749

5. Hydrolysis of L-alanyl-L-histidine
   L-alanyl-L-histidine + Water <-> L-alanine + L-histidine  (cytosol)
   Genes: g.2920.peg.3657 or g.2920.peg.1393 or g.2920.peg.135 or g.2920.peg.3266 or g.2920.peg.749 or g.2920.peg.373 or g.2920.peg.749

6. Hydrolysis of L-alanyl-L-leucine
   L-alanyl-L-leucine + Water <-> L-alanine + L-leucine  (cytosol)
   Genes: g.2920.peg.3657 or g.2920.peg.1393 or g.2920.peg.135 or g.2920.peg.3266 or g.2920.peg.749 or g.2920.peg.373 or g.2920.peg.749

7. Hydrolysis of L-alanyl-L-threonine
   L-alanyl-L-threonine + Water <-> L-alanine + L-threonine  (cytosol)
   Genes: g.2920.peg.3657 or g.2920.peg.1393 or g.2920.peg.135 or g.2920.peg.3266 or g.2920.peg.749 or g.2920.peg.373 or g.2920.peg.749

8. Hydrolysis of L-methionyl-L-alanine
   Water + L-methionyl-L-alanine <-> L-alanine + L-methionine  (cytosol)
   Genes: g.2920.peg.3657 or g.2920.peg.1393 or g.2920.peg.135 or g.2920.peg.3266 or g.2920.peg.749 or g.2920.peg.373 or g.2920.peg.749

9. Hydrolysis of Glycyl-L-methionine
   Glycyl-L-methionine + Water <-> Glycine + L-methionine  (cytosol)
   Genes: g.2920.peg.3657 or g.2920.peg.1393 or g.2920.peg.135 or g.2920.peg.3266 or g.2920.peg.749 or g.2920.peg.373 or g.2920.peg.749

10. Hydrolysis of Glycyl-L-asparagine
   Glycyl-L-asparagine + Water <-> L-asparagine + Glycine  (cytosol)
   Genes: g.2920.peg.3657 or g.2920.peg.1393 or g.2920.peg.135 or g.2920.peg.3266 or g.2920.peg.749 or g.2920.peg.373 or g.2920.peg.749

11. Hydrolysis of Glycyl-L-aspartate
   Glycyl-L-aspartate + Water <-> L-aspartate(1-) + Glycine  (cytosol)
   Genes: g.2920.peg.3657 or g.2920.peg.1393 or g.2920.peg.135 or g.2920.peg.3266 or g.2920.peg.749 or g.2920.peg.373 or g.2920.peg.749

12. Hydrolysis of Glycyl-L-glutamine
   Glycyl-L-glutamine + Water <-> L-glutamine + Glycine  (cytosol)
   Genes: g.2920.peg.3657 or g.2920.peg.1393 or g.2920.peg.135 or g.2920.peg.3266 or g.2920.peg.749 or g.2920.peg.373 or g.2920.peg.749

13. Hydrolysis of Glycyl-L-glutamate
   Glycyl-L-glutamate + Water <-> L-glutamate(1-) + Glycine  (cytosol)
   Genes: g.2920.peg.3657 or g.2920.peg.1393 or g.2920.peg.135 or g.2920.peg.3266 or g.2920.peg.749 or g.2920.peg.373 or g.2920.peg.749

14. Hydrolysis of Glycylleucine, EC 3.4.11.2
   Glycylleucine + Water <-> Glycine + L-leucine  (cytosol)
   Genes: g.2920.peg.3657 or g.2920.peg.1393 or g.2920.peg.135 or g.2920.peg.3266 or g.2920.peg.749 or g.2920.peg.373 or g.2920.peg.749

15. Hydrolysis of Glycylphenylalanine, EC 3.4.11.2, 3.4.13
   Glycylphenylalanine + Water <-> Glycine + L-phenylalanine  (cytosol)
   Genes: g.2920.peg.3657 or g.2920.peg.1393 or g.2920.peg.135 or g.2920.peg.3266 or g.2920.peg.749 or g.2920.peg.373 or g.2920.peg.749

16. Hydrolysis of Prolylglycine, EC 3.4.13.18
   Glycylproline + Water <-> Glycine + L-proline  (cytosol)
   Genes: g.2920.peg.3657 or g.2920.peg.1393 or g.2920.peg.135 or g.2920.peg.3266 or g.2920.peg.749 or g.2920.peg.373 or g.2920.peg.749

17. Hydrolysis of Glycyl-L-tyrosine
   Glycyl-L-tyrosine + Water <-> Glycine + L-tyrosine  (cytosol)
   Genes: g.2920.peg.3657 or g.2920.peg.1393 or g.2920.peg.135 or g.2920.peg.3266 or g.2920.peg.749 or g.2920.peg.373 or g.2920.peg.749

18. Gly-Cys aminopeptidase
   Gly-Cys + Water -> L-cysteine + Glycine  (cytosol)
   Genes: g.2920.peg.3657 or g.2920.peg.1393 or g.2920.peg.135 or g.2920.peg.3266 or g.2920.peg.749 or g.2920.peg.373 or g.2920.peg.749

Genes: g.2920.peg.3657, g.2920.peg.1393, g.2920.peg.135, g.2920.peg.3266, g.2920.peg.749, g.2920.peg.373